Ubiquinone and other terpenoid-quinone biosynthesis - Mesorhizobium sp. AaZ16
KEGG pathway meaa00130
Organism: Mesorhizobium sp. AaZ16 (Prokaryotes > Bacteria > Alphaproteobacteria > Mesorhizobium)
Projected from a reference pathway through KEGG orthologs, so not all of it need apply to this organism.
Class: Metabolism > Metabolism of cofactors and vitamins

[Ubiquinone biosynthesis, prokaryotes, chorismate (+ polyprenyl-PP) => ubiquinol (module M00117, partly present)]
Step 1: Chorismate <=> 4-Hydroxybenzoate. Reaction R01302. No gene is listed for this step.
Step 2: 4-Hydroxybenzoate + all-trans-Polyprenyl diphosphate => 4-Hydroxy-3-polyprenylbenzoate. all-trans-Polyprenyl diphosphate + 4-Hydroxybenzoate <=> 4-Hydroxy-3-polyprenylbenzoate + Diphosphate (R05000, EC 2.5.1.39). Catalysed by 4-hydroxybenzoate polyprenyltransferase: ubiA (ACG873_05075).
Step 3: 4-Hydroxy-3-polyprenylbenzoate => 2-Polyprenylphenol. Reaction R04985. No gene is listed for this step.
Step 4: 2-Polyprenylphenol => 2-Polyprenyl-6-hydroxyphenol. Reaction R08768. No gene is listed for this step.
Step 5: 2-Polyprenyl-6-hydroxyphenol => 2-Polyprenyl-6-methoxyphenol. 2-Polyprenyl-6-hydroxyphenol + S-Adenosyl-L-methionine <=> 2-Polyprenyl-6-methoxyphenol + S-Adenosyl-L-homocysteine (R08769, EC 2.1.1.222). Catalysed by 2-polyprenyl-6-hydroxyphenyl methylase / 3-demethylubiquinone-9 3-methyltransferase: ubiG (ACG873_20335).
Step 6: 2-Polyprenyl-6-methoxyphenol => 2-Methoxy-6-all-trans-polyprenyl-1,4-benzoquinol. 2-Polyprenyl-6-methoxyphenol + Oxygen <=> 2-Methoxy-6-all-trans-polyprenyl-1,4-benzoquinol + H2O (R12658, EC 1.14.13.-). Catalysed by 2-octaprenyl-6-methoxyphenol hydroxylase: ACG873_10050, ACG873_23470.
Step 7: 2-Methoxy-6-all-trans-polyprenyl-1,4-benzoquinol => 5-Methoxy-2-methyl-3-(all-trans-polyprenyl)benzene-1,4-diol. S-Adenosyl-L-methionine + 2-Methoxy-6-all-trans-polyprenyl-1,4-benzoquinol <=> S-Adenosyl-L-homocysteine + 5-Methoxy-2-methyl-3-(all-trans-polyprenyl)benzene-1,4-diol (R09737, EC 2.1.1.201). Catalysed by demethylmenaquinone methyltransferase / 2-methoxy-6-polyprenyl-1,4-benzoquinol methylase: ubiE (ACG873_27510).
Step 8: 5-Methoxy-2-methyl-3-(all-trans-polyprenyl)benzene-1,4-diol => 3-Demethylubiquinol. Reaction R12067. No gene is listed for this step.
Step 9: 3-Demethylubiquinol => Ubiquinol. S-Adenosyl-L-methionine + 3-Demethylubiquinol <=> S-Adenosyl-L-homocysteine + Ubiquinol (R12657, EC 2.1.1.64). Catalysed by 2-polyprenyl-6-hydroxyphenyl methylase / 3-demethylubiquinone-9 3-methyltransferase: ubiG.

[Further reactions]
* Demethylmenaquinol => Menaquinol. Demethylmenaquinol + S-Adenosyl-L-methionine <=> Menaquinol + S-Adenosyl-L-homocysteine (R09736, EC 2.1.1.163). Catalysed by demethylmenaquinone methyltransferase / 2-methoxy-6-polyprenyl-1,4-benzoquinol methylase: ubiE.
* Phylloquinone => Phylloquinol. Phylloquinone + NADH + H+ <=> Phylloquinol + NAD+ (R03816, EC 1.6.5.2). Catalysed by NAD(P)H dehydrogenase (quinone): ACG873_08305.
* Menaquinone => Menaquinol. Menaquinone + H+ + NADH <=> Menaquinol + NAD+ (R02964, EC 1.6.5.2). Catalysed by NAD(P)H dehydrogenase (quinone): ACG873_08305.
* 3-(4-Hydroxyphenyl)pyruvate => Homogentisate. 3-(4-Hydroxyphenyl)pyruvate + Oxygen <=> Homogentisate + CO2 (R02521, EC 1.13.11.27). Catalysed by 4-hydroxyphenylpyruvate dioxygenase: hppD (ACG873_07715).
* 4-Hydroxybenzoyl-CoA => 4-Hydroxybenzoate. 4-Hydroxybenzoyl-CoA + H2O <=> 4-Hydroxybenzoate + CoA (R01301, EC 3.1.2.23). Catalysed by 4-hydroxybenzoyl-CoA thioesterase: ACG873_07955.
* 2-Polyprenyl-6-methoxyphenol + Oxygen <=> 2-Polyprenyl-6-methoxy-1,4-benzoquinone + H2O (R08773, EC 1.14.13.-). Catalysed by 2-octaprenyl-6-methoxyphenol hydroxylase: ACG873_10050, ACG873_23470.
* 2-Polyprenyl-6-methoxy-1,4-benzoquinone + S-Adenosyl-L-methionine <=> 2-Polyprenyl-3-methyl-6-methoxy-1,4-benzoquinone + S-Adenosyl-L-homocysteine (R08774). Catalysed by demethylmenaquinone methyltransferase / 2-methoxy-6-polyprenyl-1,4-benzoquinol methylase: ubiE.
